AGORA2 Escherichia coli TX1999: CoA synthesis
Organism: Escherichia coli TX1999
11 reactions and 10 genes.

- 3-methyl-2-oxobutanoate + Water + 5,10-Methylenetetrahydrofolate → 2-Dehydropantoate + 5,6,7,8-Tetrahydrofolate in the cytosol. 3-methyl-2-oxobutanoate hydroxymethyltransferase (EC 2.1.2.11), encoded by 670903.3.99.peg. MetaNetX MNXR3626.
- 2-Dehydropantoate + proton + Nicotinamide adenine dinucleotide phosphate - reduced → Nicotinamide adenine dinucleotide phosphate + (R)-Pantoate in the cytosol. 2-dehydropantoate 2-reductase (EC 1.1.1.169), encoded by 670903.3.416.peg.
- beta-alanine + ATP + (R)-Pantoate → AMP + proton + (R)-Pantothenate + Diphosphate in the cytosol. pantothenate synthase (EC 6.3.2.1), encoded by 670903.3.98.peg. MetaNetX MNXR4088.
- ATP + (R)-Pantothenate → D-4-Phosphopantothenate + ADP + proton in the cytosol. Pantothenate Kinase (EC 2.7.1.33), encoded by 670903.3.4587_7.peg. Rhea 16376; KEGG R03018; MetaNetX MNXR103050.
- D-4-Phosphopantothenate + CTP + L-cysteine → N-((R)-4-Phosphopantothenoyl)-L-cysteine + CMP + proton + Diphosphate in the cytosol. (R)-4-Phosphopantothenate:L-Cysteine Ligase Ec:6.3.2.5, encoded by 670903.3.4155.peg or 670903.3.4156.peg. MetaNetX MNXR4400.
- N-((R)-4-Phosphopantothenoyl)-L-cysteine + proton → Carbon dioxide + Pantetheine 4-phosphate in the cytosol. Phosphopantothenoylcysteine Decarboxylase (EC 4.1.1.36), encoded by 670903.3.4155.peg or 670903.3.4156.peg. Rhea 16796; KEGG R03269; MetaNetX MNXR103098.
- ATP + proton + Pantetheine 4-phosphate → Dephospho-CoA + Diphosphate in the cytosol. Phosphopantetheine Adenylyltransferase (Ec 2.7.7.3), encoded by 670903.3.4150_15.peg. MetaNetX MNXR4514.
- ATP + Dephospho-CoA → ADP + Coenzyme A + proton in the cytosol. Dephospho Coenzyme A Kinase (EC 2.7.1.24), encoded by 670903.3.67_12.peg. Rhea 18248; KEGG R00130; MetaNetX MNXR97762.
- ATP + pantetheine ⇌ ADP + proton + Pantetheine 4-phosphate in the cytosol. ATP:Pantothenate 4-Phosphotransferase (EC 2.7.1.33), encoded by 670903.3.4587_7.peg. MetaNetX MNXR5843.
- apoprotein + Coenzyme A → acyl carrier protein + proton + adenosine 3,5-bismonophosphate(4-) in the cytosol. acyl-carrier protein synthase (EC 2.7.8.7), encoded by BC80_RS10290. MetaNetX MNXR81542.
- acyl carrier protein + Water → apoprotein + proton + Pantetheine 4-phosphate in the cytosol. [acyl-carrier-protein] phosphodiesterase (EC 3.1.4.14), encoded by BC80_RS21545. MetaNetX MNXR81549.